Lreu_LR9 (Lactobacillus_reuteri_MM41A_GEM): Butanoate metabolism
Organism: Limosilactobacillus reuteri
3 reactions and 1 gene.
The model file names no subsystems; reactions are grouped by the subsystem or pathway that their identifiers have in BiGG, VMH, KEGG or MetaCyc, so a group may be only a fragment of its pathway.

- (R,R)-2,3-Butanediol + NAD+ <=> R Acetoin + H+ + NADH in the cytosol. (R,R)-butanediol dehydrogenase (EC 1.1.1.4), encoded by DKZ35_09260.
- R Acetoin + NAD+ <=> Diacetyl + H+ + NADH in the cytosol. Acetoin dehydrogenase (EC 1.1.1.303), encoded by DKZ35_09260.
- CO2 + H2O <=> H+ + Bicarbonate in the cytosol. HCO3 equilibration reaction (EC 4.2.1.1), no gene assigned.